gapfilled_cpd00087_c0 (C-CoMP-STC/GEM-mit1002): Nitrogen metabolism
Organism: an organism or community that the file does not name
6 reactions and 5 genes.
The model file names no subsystems; reactions are grouped by the subsystem or pathway that their identifiers have in BiGG, VMH, KEGG or MetaCyc, so a group may be only a fragment of its pathway.

- H+ + H2CO3 <-> H2O + CO2 in the cytosol. carbonate hydro-lyase (carbon-dioxide-forming) (EC 4.2.1.1), encoded by 1093.
- H+ + H2CO3 + Cyanate <-> CO2 + Carbamate in the cytosol. Cyanate C-N-lyase (EC 4.2.1.104), encoded by 1465.
- 2 H+ + Carbamate -> CO2 + NH3 in the cytosol. carbamate hydro-lyase (EC 3.5.1.110, 4.2.1.104), no gene assigned.
- 2 H2O + NH3 + 6 Oxidizedferredoxin <-> 7 H+ + Nitrite + 6 Reducedferredoxin in the cytosol. Ammonia:ferredoxin oxidoreductase (EC 1.7.7.1), no gene assigned.
- 3 NADH + 5 H+ + Nitrite -> 2 H2O + 3 NAD + NH3 in the cytosol. ammonium-hydroxide:NADP+ oxidoreductase (EC 1.6.6.-, 1.7.1.15, 1.7.1.4), encoded by 681 and 679 and 680.
- 3 NADPH + 5 H+ + Nitrite -> 2 H2O + 3 NADP + NH3 in the cytosol. Nitrite reductase (NAD(P)H) (EC 1.7.1.4), encoded by 679 or 680.

Genes: 681, 679, 680, 1093, 1465